KBase model GCF_000202635.1: Pentose phosphate pathway
Organism: Microbacterium testaceum StLB037
15 reactions and 25 genes.
The model file names no subsystems; reactions are grouped by the subsystem or pathway that their identifiers have in BiGG, VMH, KEGG or MetaCyc, so a group may be only a fragment of its pathway.

- ATP + D-Ribose ⇌ ADP + H+ + ribose-5-phosphate in the cytosol. ATP:D-ribose 5-phosphotransferase (EC 2.7.1.15), encoded by MTES_RS14190 and MTES_RS05700.
- ribose-5-phosphate ⇌ D-Ribulose5-phosphate in the cytosol. D-ribose-5-phosphate aldose-ketose-isomerase (EC 5.3.1.6), encoded by MTES_RS09850 and MTES_RS16415.
- D-Ribulose5-phosphate ⇌ D-Xylulose5-phosphate in the cytosol. D-Ribulose-5-phosphate 3-epimerase (EC 5.1.3.1), encoded by MTES_RS17600.
- Glyceraldehyde3-phosphate + Sedoheptulose7-phosphate ⇌ ribose-5-phosphate + D-Xylulose5-phosphate in the cytosol. Sedoheptulose-7-phosphate:D-glyceraldehyde-3-phosphate glycolaldehyde transferase (EC 2.2.1.1), encoded by MTES_RS18120.
- ATP + ribose-5-phosphate ⇌ AMP + H+ + PRPP in the cytosol. ATP:D-ribose-5-phosphate diphosphotransferase (EC 2.7.6.1), encoded by MTES_RS14590.
- ATP + 2-keto-3-deoxygluconate ⇌ ADP + H+ + 2-Keto-3-deoxy-6-phosphogluconate in the cytosol. ATP:2-dehydro-3-deoxy-D-gluconate 6-phosphotransferase (EC 2.7.1.178, 2.7.1.45), encoded by MTES_RS05075 and MTES_RS05795 and MTES_RS12630.
- 2-Keto-3-deoxy-6-phosphogluconate ⇌ Pyruvate + Glyceraldehyde3-phosphate in the cytosol. 2-dehydro-3-deoxy-D-gluconate-6-phosphate D-glyceraldehyde-3-phosphate-lyase (EC 4.1.2.-, 4.1.2.14), encoded by MTES_RS05800 and MTES_RS12635 and MTES_RS05520 and MTES_RS10270 and MTES_RS11925.
- Glyceraldehyde3-phosphate + Sedoheptulose7-phosphate ⇌ D-fructose-6-phosphate + D-Erythrose4-phosphate in the cytosol. sedoheptulose-7-phosphate:D-glyceraldehyde-3-phosphate glyceronetransferase (EC 2.2.1.2), encoded by MTES_RS18125.
- deoxyribose-5-phosphate ⇌ Acetaldehyde + Glyceraldehyde3-phosphate in the cytosol. 2-deoxy-D-ribose-5-phosphate acetaldehyde-lyase (D-glyceraldehyde-3-phosphate-forming) (EC 4.1.2.4), encoded by MTES_RS05500 and MTES_RS13190.
- ADP + H+ + deoxyribose-5-phosphate ⇌ ATP + Thyminose in the cytosol. Deoxyribokinase (EC 2.7.1.15), encoded by MTES_RS14190 and MTES_RS05700.
- NADP + beta-D-Glucose 6-phosphate ⇌ NADPH + H+ + 6-phospho-D-glucono-1-5-lactone in the cytosol. beta-D-Glucose-6-phosphate:NADP+ 1-oxoreductase (EC 1.1.1.49), encoded by MTES_RS18135 and MTES_RS08720.
- H2O + 6-phospho-D-glucono-1-5-lactone → H+ + 6-Phospho-D-gluconate in the cytosol. 6-Phospho-D-glucono-1,5-lactone lactonohydrolase (EC 3.1.1.31), encoded by MTES_RS18145.
- NADP + 6-Phospho-D-gluconate → NADPH + CO2 + D-Ribulose5-phosphate in the cytosol. 6-Phospho-D-gluconate:NADP+ 2-oxidoreductase (decarboxylating) (EC 1.1.1.351, 1.1.1.44), encoded by MTES_RS14630 and MTES_RS12425.
- ATP + GLCN ⇌ ADP + H+ + 6-Phospho-D-gluconate in the cytosol. ATP:D-Gluconate 6-phosphotransferase (EC 2.7.1.12), encoded by MTES_RS14635.
- H2O + Gluconolactone → H+ + GLCN in the cytosol. D-Glucono-1,5-lactone lactonohydrolase (EC 3.1.1.17), encoded by MTES_RS15480.